De Novo Triacylglycerol Biosynthesis TG(a-21:0/a-25:0/i-15:0) (SMP0106872, PW107913)

Organism: Rattus norvegicus
Category: Metabolic

Description:
A triglyceride (TG, triacylglycerol, TAG, or triacylglyceride) is an ester derived from glycerol and three fatty acids. Triglycerides are the main constituents of body fat in humans and other animals, as well as vegetable fat. They are also present in the blood to enable the bidirectional transference of adipose fat and blood glucose from the liver, and are a major component of human skin oils (Wikipedia). De novo biosynthesis of triglycerides is also known as the phosphatidic acid pathway, and it is mainly associated with the liver and adipose tissue. All membrane-localized enzymes are coloured dark green in the image. First, dihydroxyacetone phosphate (or glycerone phosphate) from glycolysis is used by the cytosolic enzyme glycerol-3-phosphate dehydrogenase [NAD(+)] to synthesize sn-glycerol 3-phosphate. Second, the mitochondrial outer membrane enzyme glycerol-3-phosphate acyltransferase esterifies an acyl-group to the sn-1 position of sn-glycerol 3-phosphate to form 1-acyl-sn-glycerol 3-phosphate (lysophosphatidic acid or LPA). The next three steps are localized to the endoplasmic reticulum membrane. The enzyme 1-acyl-sn-glycerol-3-phosphate acyltransferase converts LPA into phosphatidic acid (1,2-diacyl-sn-glycerol 3-phosphate) by esterifying an acyl-group to the sn-2 position of the glycerol backbone. Next, magnesium-dependent phosphatidate phosphatase catalyzes the conversion of phosphatidic acid into diacylglycerol. Last, the enzyme diacylglycerol O-acyltransferase synthesizes triacylglycerol from diacylglycerol and a fatty acyl-CoA.

Proteins:
Glycerol-3-phosphate dehydrogenase [NAD(+)] (Gpd1l, D3ZAP9); Glycerol-3-phosphate acyltransferase 2, mitochondrial (Gpat2, D3ZI76); 1-acylglycerol-3-phosphate O-acyltransferase 1; Lipin 2; Diacylglycerol O-acyltransferase 1 (Dgat1, Q9ERM3)

Metabolites:
Anteisoheneicosanoyl-CoA; Anteisopentacosanoyl-CoA; Coenzyme A; DG(a-21:0/a-25:0/0:0); Dihydroxyacetone phosphate; Glycerol 3-phosphate; Hydrogen Ion; Isopentadecanoyl-CoA; LPA(a-21:0/0:0); NAD; NADH; PA(a-21:0/a-25:0); Phosphate; TG(a-21:0/a-25:0/i-15:0); Water

Steps:
1. NADH + Dihydroxyacetone phosphate + Hydrogen Ion => NAD + Glycerol 3-phosphate; catalysed by Glycerol-3-phosphate dehydrogenase [NAD(+)], cytoplasmic (Gpd1l)
2. Anteisoheneicosanoyl-CoA + Glycerol 3-phosphate => Coenzyme A + LPA(a-21:0/0:0); catalysed by Glycerol-3-phosphate acyltransferase 2, mitochondrial (Gpat2)
3. Transport: LPA(a-21:0/0:0) [Mitochondrial Outer Membrane] => LPA(a-21:0/0:0) [Endoplasmic Reticulum Membrane]
4. Anteisopentacosanoyl-CoA + LPA(a-21:0/0:0) => Coenzyme A + PA(a-21:0/a-25:0); catalysed by 1-acylglycerol-3-phosphate O-acyltransferase 1
5. Water + PA(a-21:0/a-25:0) => DG(a-21:0/a-25:0/0:0) + Phosphate; catalysed by Lipin 2
6. Isopentadecanoyl-CoA + DG(a-21:0/a-25:0/0:0) => Coenzyme A + TG(a-21:0/a-25:0/i-15:0); catalysed by Diacylglycerol O-acyltransferase (Dgat1)

Linked pathways:
Glycolysis via Dihydroxyacetone phosphate